# Sulfur cycle - Actinobacillus succinogenes
KEGG pathway asu01320
Organism: Actinobacillus succinogenes (Prokaryotes > Bacteria > other Gammaproteobacteria > Actinobacillus)
Genes are placed on KEGG's reference pathway by orthology. The organism may not use every step.
Class: Pathway map

[Assimilatory sulfate reduction, sulfate => H2S (module M00176, partly present)]
1. Sulfate => Adenylyl sulfate. ATP + Sulfate <=> Diphosphate + Adenylyl sulfate (R00529, EC 2.7.7.4). Catalysed by sulfate adenylyltransferase subunit 1: Asuc_1688; sulfate adenylyltransferase subunit 2: Asuc_1689.
2. Adenylyl sulfate => 3'-Phosphoadenylyl sulfate. Reaction R00509. No gene is listed for this step.
3. 3'-Phosphoadenylyl sulfate => Sulfite. Thioredoxin + 3'-Phosphoadenylyl sulfate <=> Thioredoxin disulfide + Sulfite + Adenosine 3',5'-bisphosphate (R02021, EC 1.8.4.8). Catalysed by phosphoadenosine phosphosulfate reductase: Asuc_1690.
4. Sulfite => Hydrogen sulfide. Hydrogen sulfide + 3 NADP+ + 3 H2O <=> Sulfite + 3 NADPH + 3 H+ (R00858, EC 1.8.1.2). Catalysed by sulfite reductase (NADPH) flavoprotein alpha-component: Asuc_1687; sulfite reductase (NADPH) hemoprotein beta-component: Asuc_1686.

[Further reactions]
* Hydrogen sulfide => L-Cysteine. O-Acetyl-L-serine + Hydrogen sulfide <=> L-Cysteine + Acetate (R00897, EC 2.5.1.47). Catalysed by cysteine synthase: Asuc_2108.

[Modules complete in this genome]
* Cysteine biosynthesis, serine => cysteine (M00021)
